Gut microbiome atlas model msp_0649: Phenylalanine metabolism
Organism: Acidaminococcus sp. Marseille-P4266 (metagenomic species pangenome msp_0649)
6 reactions.
The model file names no subsystems; reactions are grouped by the subsystem or pathway that their identifiers have in BiGG, VMH, KEGG or MetaCyc, so a group may be only a fragment of its pathway.

1. acetaldehyde:NAD+ oxidoreductase (CoA-acetylating), EC 1.2.1.10
   NAD + CoA + Acetaldehyde => NADH + Acetyl-CoA + H+  (cytosol)

2. L-Phenylalanine:2-oxoglutarate aminotransferase, EC 2.6.1.1, 2.6.1.1, 2.6.1.9, 2.6.1.5, 2.6.1.57, 2.6.1.58, 2.6.1.9
   2-Oxoglutarate + L-Phenylalanine <=> L-Glutamate + Phenylpyruvate  (cytosol)

3. Phenylpyruvate:oxygen oxidoreductase (hydroxylating,decarboxylating), EC 1.13.11.27
   O2 + Phenylpyruvate => CO2 + 2-Hydroxyphenylacetate  (cytosol)

4. 4-hydroxy-2-oxopentanoate pyruvate-lyase, EC 4.1.3.39
   Pyruvate + Acetaldehyde <=> 4-Hydroxy-2-oxovalerate  (cytosol)

5. N-Benzoylglycine amidohydrolase, EC 3.5.1.32
   H2O + Hippurate <=> Glycine + Benzoate  (cytosol)

6. (S)-3-hydroxyacyl-CoA:NAD+ oxidoreductase, EC 1.1.1.35
   NADH + H+ + 3-Oxoadipyl-CoA => NAD + (3S)-3-Hydroxyadipyl-CoA  (cytosol)